Pathway: Fatty acid metabolism - Methylocaldum marinum
KEGG pathway mmai01212
Organism: Methylocaldum marinum (Prokaryotes > Bacteria > other Gammaproteobacteria > Methylocaldum)
Derived from the reference map by orthology, which does not show that the pathway is active here.
Class: Pathway map

## Fatty acid biosynthesis, elongation (module M00083, complete in this genome)
(1) Acetyl-[acyl-carrier protein] + Malonyl-[acyl-carrier protein] => Acetoacetyl-[acp]. Acetyl-[acyl-carrier protein] + Malonyl-[acyl-carrier protein] <=> Acetoacetyl-[acp] + CO2 + Acyl-carrier protein (R04355, EC 2.3.1.179, 2.3.1.41). Catalysed by 3-oxoacyl-[acyl-carrier-protein] synthase I: sS8_2910, sS8_3825; 3-oxoacyl-[acyl-carrier-protein] synthase II: sS8_3199, sS8_3202, sS8_4723.
(2) Acetoacetyl-[acp] => (3R)-3-Hydroxybutanoyl-[acyl-carrier protein]. (3R)-3-Hydroxybutanoyl-[acyl-carrier protein] + NADP+ <=> Acetoacetyl-[acp] + NADPH + H+ (R04533, EC 1.1.1.100). Catalysed by 3-oxoacyl-[acyl-carrier protein] reductase: sS8_2355, sS8_3193, sS8_3194, sS8_3201, sS8_3507, sS8_4721.
(3) (3R)-3-Hydroxybutanoyl-[acyl-carrier protein] => But-2-enoyl-[acyl-carrier protein]. (3R)-3-Hydroxybutanoyl-[acyl-carrier protein] <=> But-2-enoyl-[acyl-carrier protein] + H2O (R04428, EC 4.2.1.59). Catalysed by 3-hydroxyacyl-[acyl-carrier protein] dehydratase / trans-2-decenoyl-[acyl-carrier protein] isomerase: sS8_3824; 3-hydroxyacyl-[acyl-carrier-protein] dehydratase: sS8_2350, sS8_2841, sS8_2976, sS8_3197, sS8_3198.
(4) But-2-enoyl-[acyl-carrier protein] => Butyryl-[acp]. Butyryl-[acp] + NAD+ <=> But-2-enoyl-[acyl-carrier protein] + NADH + H+ (R04429, EC 1.3.1.9). Catalysed by enoyl-[acyl-carrier protein] reductase I: sS8_4965. Alternatively: Butyryl-[acp] + NADP+ <=> But-2-enoyl-[acyl-carrier protein] + NADPH + H+ (R04430, EC 1.3.1.10). Catalysed by enoyl-[acyl-carrier protein] reductase I: sS8_4965.
(5) Butyryl-[acp] + Malonyl-[acyl-carrier protein] => 3-Oxohexanoyl-[acp]. Butyryl-[acp] + Malonyl-[acyl-carrier protein] <=> 3-Oxohexanoyl-[acp] + CO2 + Acyl-carrier protein (R04952, EC 2.3.1.179, 2.3.1.41). Catalysed by 3-oxoacyl-[acyl-carrier-protein] synthase I: sS8_2910, sS8_3825; 3-oxoacyl-[acyl-carrier-protein] synthase II: sS8_3199, sS8_3202, sS8_4723.
(6) 3-Oxohexanoyl-[acp] => (3R)-3-Hydroxyhexanoyl-[acyl-carrier protein]. (3R)-3-Hydroxyhexanoyl-[acyl-carrier protein] + NADP+ <=> 3-Oxohexanoyl-[acp] + NADPH + H+ (R04953, EC 1.1.1.100). Catalysed by 3-oxoacyl-[acyl-carrier protein] reductase: sS8_2355, sS8_3193, sS8_3194, sS8_3201, sS8_3507, sS8_4721.
(7) (3R)-3-Hydroxyhexanoyl-[acyl-carrier protein] => trans-Hex-2-enoyl-[acp]. (3R)-3-Hydroxyhexanoyl-[acyl-carrier protein] <=> trans-Hex-2-enoyl-[acp] + H2O (R04954, EC 4.2.1.59). Catalysed by 3-hydroxyacyl-[acyl-carrier protein] dehydratase / trans-2-decenoyl-[acyl-carrier protein] isomerase: sS8_3824; 3-hydroxyacyl-[acyl-carrier-protein] dehydratase: sS8_2350, sS8_2841, sS8_2976, sS8_3197, sS8_3198.
(8) trans-Hex-2-enoyl-[acp] => Hexanoyl-[acp]. Hexanoyl-[acp] + NAD+ <=> trans-Hex-2-enoyl-[acp] + NADH + H+ (R04955, EC 1.3.1.9). Catalysed by enoyl-[acyl-carrier protein] reductase I: sS8_4965. Alternatively: Hexanoyl-[acp] + NADP+ <=> trans-Hex-2-enoyl-[acp] + NADPH + H+ (R04956, EC 1.3.1.10). Catalysed by enoyl-[acyl-carrier protein] reductase I: sS8_4965.
(9) Hexanoyl-[acp] + Malonyl-[acyl-carrier protein] => 3-Oxooctanoyl-[acp]. Hexanoyl-[acp] + Malonyl-[acyl-carrier protein] <=> 3-Oxooctanoyl-[acp] + CO2 + Acyl-carrier protein (R04957, EC 2.3.1.179, 2.3.1.41). Catalysed by 3-oxoacyl-[acyl-carrier-protein] synthase I: sS8_2910, sS8_3825; 3-oxoacyl-[acyl-carrier-protein] synthase II: sS8_3199, sS8_3202, sS8_4723.
(10) 3-Oxooctanoyl-[acp] => (3R)-3-Hydroxyoctanoyl-[acyl-carrier protein]. (3R)-3-Hydroxyoctanoyl-[acyl-carrier protein] + NADP+ <=> 3-Oxooctanoyl-[acp] + NADPH + H+ (R04536, EC 1.1.1.100). Catalysed by 3-oxoacyl-[acyl-carrier protein] reductase: sS8_2355, sS8_3193, sS8_3194, sS8_3201, sS8_3507, sS8_4721.
(11) (3R)-3-Hydroxyoctanoyl-[acyl-carrier protein] => trans-Oct-2-enoyl-[acp]. (3R)-3-Hydroxyoctanoyl-[acyl-carrier protein] <=> trans-Oct-2-enoyl-[acp] + H2O (R04537, EC 4.2.1.59). Catalysed by 3-hydroxyacyl-[acyl-carrier protein] dehydratase / trans-2-decenoyl-[acyl-carrier protein] isomerase: sS8_3824; 3-hydroxyacyl-[acyl-carrier-protein] dehydratase: sS8_2350, sS8_2841, sS8_2976, sS8_3197, sS8_3198.
(12) trans-Oct-2-enoyl-[acp] => Octanoyl-[acp]. Octanoyl-[acp] + NAD+ <=> trans-Oct-2-enoyl-[acp] + NADH + H+ (R04958, EC 1.3.1.9). Catalysed by enoyl-[acyl-carrier protein] reductase I: sS8_4965. Alternatively: Octanoyl-[acp] + NADP+ <=> trans-Oct-2-enoyl-[acp] + NADPH + H+ (R04959, EC 1.3.1.10). Catalysed by enoyl-[acyl-carrier protein] reductase I: sS8_4965.
(13) Octanoyl-[acp] + Malonyl-[acyl-carrier protein] => 3-Oxodecanoyl-[acp]. Octanoyl-[acp] + Malonyl-[acyl-carrier protein] <=> 3-Oxodecanoyl-[acp] + CO2 + Acyl-carrier protein (R04960, EC 2.3.1.179, 2.3.1.41). Catalysed by 3-oxoacyl-[acyl-carrier-protein] synthase I: sS8_2910, sS8_3825; 3-oxoacyl-[acyl-carrier-protein] synthase II: sS8_3199, sS8_3202, sS8_4723.
(14) 3-Oxodecanoyl-[acp] => (3R)-3-Hydroxydecanoyl-[acyl-carrier protein]. (3R)-3-Hydroxydecanoyl-[acyl-carrier protein] + NADP+ <=> 3-Oxodecanoyl-[acp] + NADPH (R04534, EC 1.1.1.100). Catalysed by 3-oxoacyl-[acyl-carrier protein] reductase: sS8_2355, sS8_3193, sS8_3194, sS8_3201, sS8_3507, sS8_4721.
(15) (3R)-3-Hydroxydecanoyl-[acyl-carrier protein] => trans-Dec-2-enoyl-[acp]. (3R)-3-Hydroxydecanoyl-[acyl-carrier protein] <=> trans-Dec-2-enoyl-[acp] + H2O (R04535, EC 4.2.1.59). Catalysed by 3-hydroxyacyl-[acyl-carrier protein] dehydratase / trans-2-decenoyl-[acyl-carrier protein] isomerase: sS8_3824; 3-hydroxyacyl-[acyl-carrier-protein] dehydratase: sS8_2350, sS8_2841, sS8_2976, sS8_3197, sS8_3198.
(16) trans-Dec-2-enoyl-[acp] => Decanoyl-[acp]. Decanoyl-[acp] + NAD+ <=> trans-Dec-2-enoyl-[acp] + NADH + H+ (R04961, EC 1.3.1.9). Catalysed by enoyl-[acyl-carrier protein] reductase I: sS8_4965. Alternatively: Decanoyl-[acp] + NADP+ <=> trans-Dec-2-enoyl-[acp] + NADPH + H+ (R04962, EC 1.3.1.10). Catalysed by enoyl-[acyl-carrier protein] reductase I: sS8_4965.
(17) Decanoyl-[acp] + Malonyl-[acyl-carrier protein] => 3-Oxododecanoyl-[acp]. Decanoyl-[acp] + Malonyl-[acyl-carrier protein] <=> 3-Oxododecanoyl-[acp] + CO2 + Acyl-carrier protein (R04963, EC 2.3.1.179, 2.3.1.41). Catalysed by 3-oxoacyl-[acyl-carrier-protein] synthase I: sS8_2910, sS8_3825; 3-oxoacyl-[acyl-carrier-protein] synthase II: sS8_3199, sS8_3202, sS8_4723.
(18) 3-Oxododecanoyl-[acp] => (3R)-3-Hydroxydodecanoyl-[acyl-carrier protein]. (3R)-3-Hydroxydodecanoyl-[acyl-carrier protein] + NADP+ <=> 3-Oxododecanoyl-[acp] + NADPH + H+ (R04964, EC 1.1.1.100). Catalysed by 3-oxoacyl-[acyl-carrier protein] reductase: sS8_2355, sS8_3193, sS8_3194, sS8_3201, sS8_3507, sS8_4721.
(19) (3R)-3-Hydroxydodecanoyl-[acyl-carrier protein] => trans-Dodec-2-enoyl-[acp]. (3R)-3-Hydroxydodecanoyl-[acyl-carrier protein] <=> trans-Dodec-2-enoyl-[acp] + H2O (R04965, EC 4.2.1.59). Catalysed by 3-hydroxyacyl-[acyl-carrier protein] dehydratase / trans-2-decenoyl-[acyl-carrier protein] isomerase: sS8_3824; 3-hydroxyacyl-[acyl-carrier-protein] dehydratase: sS8_2350, sS8_2841, sS8_2976, sS8_3197, sS8_3198.
(20) trans-Dodec-2-enoyl-[acp] => Dodecanoyl-[acyl-carrier protein]. Dodecanoyl-[acyl-carrier protein] + NAD+ <=> trans-Dodec-2-enoyl-[acp] + NADH + H+ (R04724, EC 1.3.1.9). Catalysed by enoyl-[acyl-carrier protein] reductase I: sS8_4965. Alternatively: Dodecanoyl-[acyl-carrier protein] + NADP+ <=> trans-Dodec-2-enoyl-[acp] + NADPH + H+ (R04725, EC 1.3.1.10). Catalysed by enoyl-[acyl-carrier protein] reductase I: sS8_4965.
(21) Dodecanoyl-[acyl-carrier protein] + Malonyl-[acyl-carrier protein] => 3-Oxotetradecanoyl-[acp]. Dodecanoyl-[acyl-carrier protein] + Malonyl-[acyl-carrier protein] <=> 3-Oxotetradecanoyl-[acp] + CO2 + Acyl-carrier protein (R04726, EC 2.3.1.179, 2.3.1.41). Catalysed by 3-oxoacyl-[acyl-carrier-protein] synthase I: sS8_2910, sS8_3825; 3-oxoacyl-[acyl-carrier-protein] synthase II: sS8_3199, sS8_3202, sS8_4723.
(22) 3-Oxotetradecanoyl-[acp] => (3R)-3-Hydroxytetradecanoyl-[acyl-carrier protein]. (3R)-3-Hydroxytetradecanoyl-[acyl-carrier protein] + NADP+ <=> 3-Oxotetradecanoyl-[acp] + NADPH + H+ (R04566, EC 1.1.1.100). Catalysed by 3-oxoacyl-[acyl-carrier protein] reductase: sS8_2355, sS8_3193, sS8_3194, sS8_3201, sS8_3507, sS8_4721.
(23) (3R)-3-Hydroxytetradecanoyl-[acyl-carrier protein] => trans-Tetradec-2-enoyl-[acp]. (3R)-3-Hydroxytetradecanoyl-[acyl-carrier protein] <=> trans-Tetradec-2-enoyl-[acp] + H2O (R04568, EC 4.2.1.59). Catalysed by 3-hydroxyacyl-[acyl-carrier protein] dehydratase / trans-2-decenoyl-[acyl-carrier protein] isomerase: sS8_3824; 3-hydroxyacyl-[acyl-carrier-protein] dehydratase: sS8_2350, sS8_2841, sS8_2976, sS8_3197, sS8_3198.
(24) trans-Tetradec-2-enoyl-[acp] => Tetradecanoyl-[acp]. Tetradecanoyl-[acp] + NAD+ <=> trans-Tetradec-2-enoyl-[acp] + NADH + H+ (R04966, EC 1.3.1.9). Catalysed by enoyl-[acyl-carrier protein] reductase I: sS8_4965. Alternatively: Tetradecanoyl-[acp] + NADP+ <=> trans-Tetradec-2-enoyl-[acp] + NADPH + H+ (R04967, EC 1.3.1.10). Catalysed by enoyl-[acyl-carrier protein] reductase I: sS8_4965.
(25) Tetradecanoyl-[acp] + Malonyl-[acyl-carrier protein] => 3-Oxohexadecanoyl-[acp]. Tetradecanoyl-[acp] + Malonyl-[acyl-carrier protein] <=> 3-Oxohexadecanoyl-[acp] + CO2 + Acyl-carrier protein (R04968, EC 2.3.1.179, 2.3.1.41). Catalysed by 3-oxoacyl-[acyl-carrier-protein] synthase I: sS8_2910, sS8_3825; 3-oxoacyl-[acyl-carrier-protein] synthase II: sS8_3199, sS8_3202, sS8_4723.
(26) 3-Oxohexadecanoyl-[acp] => (3R)-3-Hydroxypalmitoyl-[acyl-carrier protein]. (3R)-3-Hydroxypalmitoyl-[acyl-carrier protein] + NADP+ <=> 3-Oxohexadecanoyl-[acp] + NADPH + H+ (R04543, EC 1.1.1.100). Catalysed by 3-oxoacyl-[acyl-carrier protein] reductase: sS8_2355, sS8_3193, sS8_3194, sS8_3201, sS8_3507, sS8_4721.
(27) (3R)-3-Hydroxypalmitoyl-[acyl-carrier protein] => trans-Hexadec-2-enoyl-[acp]. (3R)-3-Hydroxypalmitoyl-[acyl-carrier protein] <=> trans-Hexadec-2-enoyl-[acp] + H2O (R04544, EC 4.2.1.59). Catalysed by 3-hydroxyacyl-[acyl-carrier protein] dehydratase / trans-2-decenoyl-[acyl-carrier protein] isomerase: sS8_3824; 3-hydroxyacyl-[acyl-carrier-protein] dehydratase: sS8_2350, sS8_2841, sS8_2976, sS8_3197, sS8_3198.
(28) trans-Hexadec-2-enoyl-[acp] => Hexadecanoyl-[acp]. Hexadecanoyl-[acp] + NAD+ <=> trans-Hexadec-2-enoyl-[acp] + NADH + H+ (R04969, EC 1.3.1.9). Catalysed by enoyl-[acyl-carrier protein] reductase I: sS8_4965. Alternatively: Hexadecanoyl-[acp] + NADP+ <=> trans-Hexadec-2-enoyl-[acp] + NADPH + H+ (R04970, EC 1.3.1.10). Catalysed by enoyl-[acyl-carrier protein] reductase I: sS8_4965.

## Fatty acid biosynthesis, initiation (module M00082, partly present)
(1) Acetyl-CoA => Malonyl-CoA. ATP + Acetyl-CoA + HCO3- <=> ADP + Orthophosphate + Malonyl-CoA (R00742, EC 6.4.1.2). Catalysed by acetyl-CoA carboxylase, biotin carboxylase subunit: sS8_2437; acetyl-CoA carboxylase carboxyl transferase subunit alpha: sS8_1795; acetyl-CoA carboxylase carboxyl transferase subunit beta: sS8_1035; acetyl-CoA carboxylase biotin carboxyl carrier protein: sS8_2438.
(2) Malonyl-CoA => Malonyl-[acyl-carrier protein]. Reaction R01626. No gene is listed for this step.
(3) From the substrate of step 1: Acetyl-CoA => Acetyl-[acyl-carrier protein]. Reaction R01624. No gene is listed for this step.
(4) Acetyl-[acyl-carrier protein] + Malonyl-[acyl-carrier protein] => Acetoacetyl-[acp]. Reaction R04355 (sS8_2910, sS8_3825, sS8_3199, sS8_3202, sS8_4723), as in step 1 of module M00083.
* Alternative to steps 3-4: Acetyl-CoA + Malonyl-[acyl-carrier protein] => Acetoacetyl-[acp]. Acetyl-CoA + Malonyl-[acyl-carrier protein] <=> Acetoacetyl-[acp] + CoA + CO2 (R10707, EC 2.3.1.180). Catalysed by 3-oxoacyl-[acyl-carrier-protein] synthase III: sS8_4719.

## Further reactions
* (S)-3-Hydroxyhexadecanoyl-CoA <=> 3-Oxopalmitoyl-CoA. (S)-3-Hydroxyhexadecanoyl-CoA + NAD+ <=> 3-Oxopalmitoyl-CoA + NADH + H+ (R04737, EC 1.1.1.35). Catalysed by 3-hydroxyacyl-CoA dehydrogenase: sS8_4054.
* 3-Oxopalmitoyl-CoA <=> Tetradecanoyl-CoA + Acetyl-CoA. Tetradecanoyl-CoA + Acetyl-CoA <=> CoA + 3-Oxopalmitoyl-CoA (R03991, EC 2.3.1.16). Catalysed by acetyl-CoA acyltransferase: sS8_4055.
* (S)-3-Hydroxytetradecanoyl-CoA <=> 3-Oxotetradecanoyl-CoA. (S)-3-Hydroxytetradecanoyl-CoA + NAD+ <=> 3-Oxotetradecanoyl-CoA + NADH (R04739, EC 1.1.1.35). Catalysed by 3-hydroxyacyl-CoA dehydrogenase: sS8_4054.
* 3-Oxotetradecanoyl-CoA <=> Lauroyl-CoA + Acetyl-CoA. Lauroyl-CoA + Acetyl-CoA <=> CoA + 3-Oxotetradecanoyl-CoA (R03858, EC 2.3.1.16). Catalysed by acetyl-CoA acyltransferase: sS8_4055.
* (S)-3-Hydroxydodecanoyl-CoA <=> 3-Oxododecanoyl-CoA. (S)-3-Hydroxydodecanoyl-CoA + NAD+ <=> 3-Oxododecanoyl-CoA + NADH + H+ (R04741, EC 1.1.1.35). Catalysed by 3-hydroxyacyl-CoA dehydrogenase: sS8_4054.
* 3-Oxododecanoyl-CoA <=> Decanoyl-CoA + Acetyl-CoA. Decanoyl-CoA + Acetyl-CoA <=> CoA + 3-Oxododecanoyl-CoA (R04742, EC 2.3.1.16). Catalysed by acetyl-CoA acyltransferase: sS8_4055.
* (S)-Hydroxydecanoyl-CoA <=> 3-Oxodecanoyl-CoA. (S)-Hydroxydecanoyl-CoA + NAD+ <=> 3-Oxodecanoyl-CoA + NADH + H+ (R04743, EC 1.1.1.35). Catalysed by 3-hydroxyacyl-CoA dehydrogenase: sS8_4054.
* 3-Oxodecanoyl-CoA <=> Octanoyl-CoA + Acetyl-CoA. Octanoyl-CoA + Acetyl-CoA <=> CoA + 3-Oxodecanoyl-CoA (R03778, EC 2.3.1.16). Catalysed by acetyl-CoA acyltransferase: sS8_4055.
* (S)-3-Hydroxyoctanoyl-CoA <=> 3-Oxooctanoyl-CoA. (S)-3-Hydroxyoctanoyl-CoA + NAD+ <=> 3-Oxooctanoyl-CoA + NADH + H+ (R04745, EC 1.1.1.35). Catalysed by 3-hydroxyacyl-CoA dehydrogenase: sS8_4054.
* 3-Oxooctanoyl-CoA <=> Hexanoyl-CoA + Acetyl-CoA. Hexanoyl-CoA + Acetyl-CoA <=> CoA + 3-Oxooctanoyl-CoA (R04747, EC 2.3.1.16). Catalysed by acetyl-CoA acyltransferase: sS8_4055.
* (S)-Hydroxyhexanoyl-CoA <=> 3-Oxohexanoyl-CoA. (S)-Hydroxyhexanoyl-CoA + NAD+ <=> 3-Oxohexanoyl-CoA + NADH + H+ (R04748, EC 1.1.1.35). Catalysed by 3-hydroxyacyl-CoA dehydrogenase: sS8_4054.
* 3-Oxohexanoyl-CoA <=> Butanoyl-CoA + Acetyl-CoA. Acetyl-CoA + Butanoyl-CoA <=> CoA + 3-Oxohexanoyl-CoA (R01177, EC 2.3.1.16, 2.3.1.9). Catalysed by acetyl-CoA C-acetyltransferase: sS8_1417; acetyl-CoA acyltransferase: sS8_4055.
* (S)-3-Hydroxybutanoyl-CoA <=> Acetoacetyl-CoA. (S)-3-Hydroxybutanoyl-CoA + NAD+ <=> Acetoacetyl-CoA + NADH + H+ (R01975, EC 1.1.1.35). Catalysed by 3-hydroxyacyl-CoA dehydrogenase: sS8_4054.
* Acetoacetyl-CoA <=> Acetyl-CoA. 2 Acetyl-CoA <=> CoA + Acetoacetyl-CoA (R00238, EC 2.3.1.16, 2.3.1.9). Catalysed by acetyl-CoA C-acetyltransferase: sS8_1417; acetyl-CoA acyltransferase: sS8_4055.
* Hexadecanoic acid => Palmitoyl-CoA. ATP + Hexadecanoic acid + CoA <=> AMP + Palmitoyl-CoA + Diphosphate (R01280, EC 6.2.1.3). Catalysed by long-chain-fatty-acid---CoA ligase: sS8_0749, sS8_3185, sS8_4020, sS8_4056, sS8_5623.
* Hexadecanoyl-[acp] => 3-Oxostearoyl-[acp]. Hexadecanoyl-[acp] + Malonyl-[acyl-carrier protein] <=> 3-Oxostearoyl-[acp] + Acyl-carrier protein + CO2 (R07762, EC 2.3.1.179, 2.3.1.41). Catalysed by 3-oxoacyl-[acyl-carrier-protein] synthase I: sS8_2910, sS8_3825; 3-oxoacyl-[acyl-carrier-protein] synthase II: sS8_3199, sS8_3202, sS8_4723.
* 3-Oxostearoyl-[acp] => (3R)-3-Hydroxyoctadecanoyl-[acyl-carrier protein]. 3-Oxostearoyl-[acp] + NADPH + H+ <=> (3R)-3-Hydroxyoctadecanoyl-[acyl-carrier protein] + NADP+ (R07763, EC 1.1.1.100). Catalysed by 3-oxoacyl-[acyl-carrier protein] reductase: sS8_2355, sS8_3193, sS8_3194, sS8_3201, sS8_3507, sS8_4721.
* (3R)-3-Hydroxyoctadecanoyl-[acyl-carrier protein] => (2E)-Octadecenoyl-[acp]. (3R)-3-Hydroxyoctadecanoyl-[acyl-carrier protein] <=> (2E)-Octadecenoyl-[acp] + H2O (R07764, EC 2.3.1.-, 4.2.1.-). Catalysed by 3-hydroxyacyl-[acyl-carrier-protein] dehydratase: sS8_2350, sS8_2841, sS8_2976, sS8_3197, sS8_3198.
* (2E)-Octadecenoyl-[acp] => Octadecanoyl-[acyl-carrier protein]. (2E)-Octadecenoyl-[acp] + NADH + H+ <=> Octadecanoyl-[acyl-carrier protein] + NAD+ (R07765, EC 1.3.1.9). Catalysed by enoyl-[acyl-carrier protein] reductase I: sS8_4965.

## Modules complete in this genome
* beta-Oxidation, acyl-CoA synthesis (M00086)
* Fatty acid biosynthesis, elongation (M00083)
